Gut microbiome atlas model msp_0771: Benzoate degradation
Organism: Clostridiales bacterium UBA644 (metagenomic species pangenome msp_0771)
3 reactions.
The model file names no subsystems; reactions are grouped by the subsystem or pathway that their identifiers have in BiGG, VMH, KEGG or MetaCyc, so a group may be only a fragment of its pathway.

reaction | equation | compartment | EC | gene rule | PMID
Glutaconyl-1-CoA carboxy-lyase | H+ + Glutaconyl-1-CoA => CO2 + Crotonyl-CoA | cytosol | 4.1.1.70 | - | -
4-Carboxymuconolactone carboxy-lyase | H+ + 4-Carboxymuconolactone <=> CO2 + 3-oxoadipate-enol-lactone | cytosol | 4.1.1.44 | - | -
4-Carboxymethylbut-3-en-4-olide enol-lactonohydrolase | H2O + 3-oxoadipate-enol-lactone => H+ + 3-Oxoadipate | cytosol | 3.1.1.24 | - | -